De Novo Triacylglycerol Biosynthesis TG(8:0/15:0/a-15:0) (SMP0037220, PW038123)

Organism: Homo sapiens
Category: Metabolic

Description
A triglyceride (TG, triacylglycerol, TAG, or triacylglyceride) is an ester derived from glycerol and three fatty acids. Triglycerides are the main constituents of body fat in humans and other animals, as well as vegetable fat. They are also present in the blood to enable the bidirectional transference of adipose fat and blood glucose from the liver, and are a major component of human skin oils. (Wikipedia) De novo biosynthesis of triglycerides is also known as the phosphatidic acid pathway, and it is mainly associated with the liver and adipose tissue. All membrane-localized enzymes are coloured dark green in the image. First, dihydroxyacetone phosphate (or glycerone phosphate) from glycolysis is used by the cytosolic enzyme glycerol-3-phosphate dehydrogenase [NAD(+)] to synthesize sn-glycerol 3-phosphate. Second, the mitochondrial outer membrane enzyme glycerol-3-phosphate acyltransferase esterifies an acyl-group to the sn-1 position of sn-glycerol 3-phosphate to form 1-acyl-sn-glycerol 3-phosphate (lysophosphatidic acid or LPA). The next three steps are localized to the endoplasmic reticulum membrane. The enzyme 1-acyl-sn-glycerol-3-phosphate acyltransferase converts LPA into phosphatidic acid (1,2-diacyl-sn-glycerol 3-phosphate) by esterifying an acyl-group to the sn-2 position of the glycerol backbone. Next, magnesium-dependent phosphatidate phosphatase catalyzes the conversion of phosphatidic acid into diacylglycerol. Last, the enzyme diacylglycerol O-acyltransferase synthesizes triacylglycerol from diacylglycerol and a fatty acyl-CoA.

Proteins
Glycerol-3-phosphate acyltransferase 1, mitochondrial (GPAM, Q9HCL2); Glycerol-3-phosphate dehydrogenase [NAD(+)], cytoplasmic (GPD1, P21695); 1-acyl-sn-glycerol-3-phosphate acyltransferase alpha (AGPAT1, Q99943); Diacylglycerol O-acyltransferase 1 (DGAT1, O75907); Phosphatidate phosphatase LPIN1 (LPIN1, Q14693)

Metabolites
Anteisopentadecanoyl-CoA; Coenzyme A; DG(8:0/15:0/0:0); Dihydroxyacetone phosphate; Glycerol 3-phosphate; Hydrogen Ion; LPA(8:0/0:0); NAD; NADH; Octanoyl-CoA; PA(8:0/15:0); Pentadecanoyl-CoA; Phosphate; TG(8:0/15:0/a-15:0); Water

Reactions
1. NADH + Dihydroxyacetone phosphate + Hydrogen Ion => NAD + Glycerol 3-phosphate; catalyst: Glycerol-3-phosphate dehydrogenase [NAD(+)], cytoplasmic (GPD1)
2. Octanoyl-CoA + Glycerol 3-phosphate => Coenzyme A + LPA(8:0/0:0); catalyst: Glycerol-3-phosphate acyltransferase 1, mitochondrial (GPAM)
3. LPA(8:0/0:0) + Pentadecanoyl-CoA => Coenzyme A + PA(8:0/15:0); catalyst: 1-acyl-sn-glycerol-3-phosphate acyltransferase alpha (AGPAT1)
4. Water + PA(8:0/15:0) => DG(8:0/15:0/0:0) + Phosphate; catalyst: Phosphatidate phosphatase LPIN1 (LPIN1)
5. Anteisopentadecanoyl-CoA + DG(8:0/15:0/0:0) => Coenzyme A + TG(8:0/15:0/a-15:0); catalyst: Diacylglycerol O-acyltransferase 1 (DGAT1)

Linked pathways
Glycolysis via Dihydroxyacetone phosphate

References
PMID 18238778, PMID 21873652, PMID 16214399, PMID 8944226, PMID 24549054, PMID 7772607, PMID 14702039, PMID 17974005